A KEGG organism pathway
Organism: Salinarchaeum sp. IM2453 (Prokaryotes > Archaea > Methanobacteriota > Salinarchaeum)
Genes are placed on KEGG's reference pathway by orthology. The organism may not use every step.

## Reactions
Phosphatidylserine => Phosphatidylethanolamine. Phosphatidylserine <=> Phosphatidylethanolamine + CO2 (R02055, EC 4.1.1.65). Catalysed by phosphatidylserine decarboxylase: K0C01_12510.
Glycerone phosphate => sn-Glycerol 1-phosphate. sn-Glycerol 1-phosphate + NAD+ <=> Glycerone phosphate + NADH + H+ (R05679, EC 1.1.1.261). Catalysed by glycerol-1-phosphate dehydrogenase [NAD(P)+]: K0C01_07770.
sn-Glycerol 1-phosphate => 3-(O-Geranylgeranyl)-sn-glycerol 1-phosphate. Geranylgeranyl diphosphate + sn-Glycerol 1-phosphate <=> Diphosphate + 3-(O-Geranylgeranyl)-sn-glycerol 1-phosphate (R04158, EC 2.5.1.41). Catalysed by phosphoglycerol geranylgeranyltransferase: K0C01_03090.
3-(O-Geranylgeranyl)-sn-glycerol 1-phosphate => 2,3-Bis-(O-geranylgeranyl)-sn-glycerol 1-phosphate. Geranylgeranyl diphosphate + 3-(O-Geranylgeranyl)-sn-glycerol 1-phosphate <=> Diphosphate + 2,3-Bis-(O-geranylgeranyl)-sn-glycerol 1-phosphate (R04520, EC 2.5.1.42). Catalysed by geranylgeranylglycerol-phosphate geranylgeranyltransferase: K0C01_11575.
2,3-Bis-(O-geranylgeranyl)-sn-glycerol 1-phosphate => CDP-2,3-bis-(O-geranylgeranyl)-sn-glycerol. CTP + 2,3-Bis-(O-geranylgeranyl)-sn-glycerol 1-phosphate <=> Diphosphate + CDP-2,3-bis-(O-geranylgeranyl)-sn-glycerol (R08966, EC 2.7.7.67). Catalysed by CDP-2,3-bis-(O-geranylgeranyl)-sn-glycerol synthase: K0C01_05575.
CDP-2,3-bis-(O-geranylgeranyl)-sn-glycerol => 2,3-Bis-(O-geranylgeranyl)-sn-glycero-1-phospho-L-serine. CDP-2,3-bis-(O-geranylgeranyl)-sn-glycerol + L-Serine <=> CMP + 2,3-Bis-(O-geranylgeranyl)-sn-glycero-1-phospho-L-serine (R10255, EC 2.7.8.38). Catalysed by archaetidylserine synthase: K0C01_00080.
2,3-Bis-(O-geranylgeranyl)-sn-glycerol 1-phosphate => 2,3-Bis-(O-phytanyl)-sn-glycerol 1-phosphate. 2,3-Bis-(O-phytanyl)-sn-glycerol 1-phosphate + 8 NAD+ <=> 2,3-Bis-(O-geranylgeranyl)-sn-glycerol 1-phosphate + 8 NADH + 8 H+ (R10325, EC 1.3.1.101). Catalysed by digeranylgeranylglycerophospholipid reductase: K0C01_10790.
2,3-Bis-(O-geranylgeranyl)-sn-glycerol 1-phosphate => 2,3-Bis-(O-phytanyl)-sn-glycerol 1-phosphate. 2,3-Bis-(O-phytanyl)-sn-glycerol 1-phosphate + 8 NADP+ <=> 2,3-Bis-(O-geranylgeranyl)-sn-glycerol 1-phosphate + 8 NADPH + 8 H+ (R10326, EC 1.3.1.101). Catalysed by digeranylgeranylglycerophospholipid reductase: K0C01_10790.
2,3-Bis-(O-geranylgeranyl)-sn-glycerol 1-phosphate => 2,3-Bis-(O-phytanyl)-sn-glycerol 1-phosphate. 2,3-Bis-(O-phytanyl)-sn-glycerol 1-phosphate + Acceptor <=> 2,3-Bis-(O-geranylgeranyl)-sn-glycerol 1-phosphate + Reduced acceptor (R10331, EC 1.3.7.11). Catalysed by digeranylgeranylglycerophospholipid reductase: K0C01_10790.
Glycerone phosphate => sn-Glycerol 1-phosphate. sn-Glycerol 1-phosphate + NADP+ <=> Glycerone phosphate + NADPH + H+ (R05680, EC 1.1.1.261). Catalysed by glycerol-1-phosphate dehydrogenase [NAD(P)+]: K0C01_07770.
CDP-diacylglycerol => Phosphatidylglycerophosphate. CDP-diacylglycerol + sn-Glycerol 3-phosphate <=> CMP + Phosphatidylglycerophosphate (R01801, EC 2.7.8.5). Catalysed by CDP-diacylglycerol---glycerol-3-phosphate 3-phosphatidyltransferase: K0C01_11310, K0C01_12275.

Name of this pathway: Glycerophospholipid metabolism - Salinarchaeum sp. IM2453
KEGG pathway saim00564
Class: Metabolism > Lipid metabolism
